Path2Models BMID000000140276: Tetracycline biosynthesis
Organism: Parabacteroides distasonis (strain ATCC 8503 / DSM 20701 / NCTC 11152)
1 reaction and 1 gene.
The model assigns no subsystems; reactions are grouped by the KEGG pathway of their KEGG reaction, so a group may be only a fragment of its pathway. Arrows are two-way because the pipeline did not curate directions.

1. Acetyl-CoA:carbon-dioxide ligase (ADP-forming) (MNXR358_i), EC 6.4.1.2
   H(+) + malonyl-CoA(5-) + ADP + phosphate ⇌ acetyl-CoA(4-) + ATP + bicarbonate  (intracellular)
   Genes: BDI_0076